Reactions with no subsystem in Bacteroidales bacterium UBA4298 (part 1 of 2)
Subsystem of 1950563.0 (lanl/friendlyNets), a genome-scale metabolic model of Bacteroidales bacterium UBA4298. It holds 212 reactions and 147 genes.

1. FACOAL160(ISO), EC 6.2.1.3
   fa6 + ATP + CoA => AMP + fa6coa + PPi  (cytosol)
   Genes: MDA3822228.1 or MDA3822925.1 or MDA3821412.1

2. isohexadecanoyl-1-acylglycerol-3-phosphate O-acyltransferase, EC 2.3.1.51
   1-isohexadecanoyl-sn-glycerol 3-phosphate + fa6coa => CoA + H+ + 1,2-diisohexadecanoyl-sn-glycerol 3-phosphate  (cytosol)
   Genes: MDA3823387.1

3. DNA replication
   => DNA replication  (cytosol)
   Genes: MDA3823433.1 or MDA3824259.1 or (MDA3823328.1 and (MDA3823281.1 or MDA3822759.1) and MDA3823924.1 and (MDA3821937.1 or MDA3822659.1) and (MDA3823050.1 or MDA3821280.1 or MDA3823723.1) and MDA3823414.1 and MDA3821936.1 and MDA3822564.1)

4. biomass
   0.00280616 Heme + 0.00280616 Siroheme + 0.00280616 Spermidine + 0.0311453 phosphatidylethanolamine dioctadecanoyl + 0.0311453 Phosphatidylglycerol dioctadecanoyl + 0.00280616 Mn2+ + 0.00280616 Co2+ + 0.00280616 Cu2+ + 0.0250106 core oligosaccharide lipid A + 0.00280616 Ca2+ + 0.0311453 Stearoylcardiolipin (B. subtilis) + 0.00280616 Calomide + 0.00280616 Tetrahydrofolate + 0.00280616 Ubiquinone-8 + 0.00280616 Fe2+ + 0.0250106 Peptidoglycan polymer (n subunits) + 0.00280616 Menaquinone 8 + 0.00280616 Riboflavin + 0.00280616 NAD + 40.1102 ATP + 0.219088 L-Glutamate + 0.0908319 UTP + 0.00280616 FMN + 0.00280616 CoA + 0.00280616 Sulfate + 0.427934 L-Alanine + DNA replication + 0.00280616 Zn2+ + 0.211073 L-Threonine + 0.00280616 10-Formyltetrahydrofolate + 0.00280616 Pyridoxal phosphate + 0.00280616 BIOT + 0.00280616 ACP + 0.246697 L-Arginine + 0.00280616 S-Adenosyl-L-methionine + 0.0157642 TTP + Protein biosynthesis + 0.135407 GTP + 0.375389 L-Leucine + 0.00280616 GSH + 0.200831 L-Aspartate + 0.184355 L-Proline + 0.0841036 CTP + 0.00280616 2-Demethylmenaquinone 8 + 0.241799 L-Isoleucine + 0.219088 L-Glutamine + 0.00280616 NADP + 0.00280616 5-Methyltetrahydrofolate + 0.50987 Glycine + 0.154519 L-Phenylalanine + RNA transcription + 0.00280616 Putrescine + 0.0162769 dCTP + 0.200831 L-Asparagine + 0.127801 L-Methionine + 0.00280616 UDP-N-acetylglucosamine + 0.0157642 dATP + 0.00280616 Cl- + 0.352233 L-Valine + 0.0250106 Bactoprenyl diphosphate + 0.120677 L-Tyrosine + 0.0472019 L-Tryptophan + 0.0162769 dGTP + 0.00280616 fe3 + 0.0761465 L-Cysteine + 0.00280616 TPP + 0.0792636 L-Histidine + 35.5403 H2O + 0.00280616 FAD + 0.179456 L-Serine + 0.00280616 K+ + 0.285438 L-Lysine + 0.00280616 Mg => Biomass + 0.00280616 Dimethylbenzimidazole + 0.00280616 apo-ACP + 40 ADP + 40 H+ + 0.4846 PPi + 39.9972 Phosphate + 0.0250106 Peptidoglycan polymer (n-1 subunits) + 0.00280616 Cobinamide  (cytosol)

5. Peptidoglycan subunit synthesis
   Peptidoglycan polymer (n-1 subunits) + Undecaprenyl-diphospho-N-acetylmuramoyl--N-acetylglucosamine-L-ala-D-glu-meso-2-6-diaminopimeloyl-D-ala-D-ala <=> Peptidoglycan polymer (n subunits) + Bactoprenyl diphosphate  (cytosol)
   Genes: MDA3821344.1 or MDA3822532.1

6. O16 antigen polymerase (periplasm)
   (O16 antigen)x2 undecaprenyl diphosphate + O16 antigen undecaprenyl diphosphate <=> Bactoprenyl diphosphate + (O16 antigen)x3 undecaprenyl diphosphate  (cytosol)
   Genes: MDA3823304.1

7. O16 antigen polymerase (periplasm)
   2 O16 antigen undecaprenyl diphosphate <=> Bactoprenyl diphosphate + (O16 antigen)x2 undecaprenyl diphosphate  (cytosol)
   Genes: MDA3823304.1

8. isohexadecanoyl-CDPdiacylglycerol-serine O-phosphatidyltransferase, EC 2.7.8.8
   CDP-1,2-diisohexadecanoylglycerol + L-Serine => Diisohexadecanoylphosphatidylserine + CMP + 2 H+  (cytosol)
   Genes: MDA3822928.1

9. aminopeptidase, EC 3.4.13.18
   gly-asp-L + H2O <=> Glycine + L-Aspartate  (cytosol)
   Genes: MDA3822198.1 or MDA3822746.1 or MDA3822198.1 or MDA3822632.1

10. Gly-Phe aminopeptidase, EC 3.4.11.2
   Gly-Phe + H2O <=> L-Phenylalanine + Glycine  (cytosol)
   Genes: MDA3822198.1 or MDA3822746.1 or MDA3822198.1 or MDA3822632.1

11. aminopeptidase, EC 3.4.13.18
   H2O + L-alanylglycine <=> L-Alanine + Glycine  (cytosol)
   Genes: MDA3822198.1 or MDA3822746.1 or MDA3822198.1 or MDA3822632.1

12. Gly-Try aminopeptidase, EC 3.4.11.2
   Gly-Tyr + H2O <=> L-Tyrosine + Glycine  (cytosol)
   Genes: MDA3822198.1 or MDA3822746.1 or MDA3822198.1 or MDA3822632.1

13. aminopeptidase, EC 3.4.13.18
   Gly-Gln + H2O <=> Glycine + L-Glutamine  (cytosol)
   Genes: MDA3822198.1 or MDA3822746.1 or MDA3822198.1 or MDA3822632.1

14. Gly-Cys aminopeptidase, EC 3.4.11.2
   Gly-Cys + H2O <=> Glycine + L-Cysteine  (cytosol)
   Genes: MDA3822198.1 or MDA3822746.1 or MDA3822198.1 or MDA3822632.1

15. methionyl aminopeptidase
   gly-glu-L + H2O <=> L-Glutamate + Glycine  (cytosol)
   Genes: MDA3822198.1 or MDA3822746.1 or MDA3822198.1 or MDA3822632.1

16. methionyl aminopeptidase
   H2O + ala-L-glu-L <=> L-Glutamate + L-Alanine  (cytosol)
   Genes: MDA3822198.1 or MDA3822746.1 or MDA3822198.1 or MDA3822632.1

17. gamma-glutamyltranspeptidase family protein, EC 2.3.2.2
   L-Glutamate + H+ + L-3-Cyanoalanine => gamma-Glutamyl-3-aminopropiononitrile + H2O + CO2  (cytosol)
   Genes: MDA3821278.1

18. methionyl aminopeptidase
   H2O + ala-L-Thr-L <=> L-Threonine + L-Alanine  (cytosol)
   Genes: MDA3822198.1 or MDA3822746.1 or MDA3822198.1 or MDA3822632.1

19. aminopeptidase, EC 3.4.13.18
   Ala-Gln + H2O <=> L-Alanine + L-Glutamine  (cytosol)
   Genes: MDA3822198.1 or MDA3822746.1 or MDA3822198.1 or MDA3822632.1

20. aminopeptidase, EC 3.4.13.18
   H2O + ala-L-asp-L <=> L-Alanine + L-Aspartate  (cytosol)
   Genes: MDA3822198.1 or MDA3822746.1 or MDA3822198.1 or MDA3822632.1

21. aminopeptidase, EC 3.4.13.18
   Ala-His + H2O <=> L-Alanine + L-Histidine  (cytosol)
   Genes: MDA3822198.1 or MDA3822746.1 or MDA3822198.1 or MDA3822632.1

22. methionyl aminopeptidase
   met-L-ala-L + H2O + H+ <=> L-Alanine + L-Methionine  (cytosol)
   Genes: MDA3822198.1 or MDA3822746.1 or MDA3822198.1 or MDA3822632.1

23. UDP-N-acetylmuramate-alanine ligase
   ATP + L-Alanine + UDP-MurNAc => H2O + ADP + Phosphate + UDP-N-acetylmuramoyl-L-alanine  (cytosol)

24. L-methionine:thioredoxin-disulfide S-oxidoreductase [L-methionine (R)-S-oxide-forming], EC 1.8.4.14
   H2O + L-Methionine + trdox <=> L-Methionine (R)-S-oxide + trdrd  (cytosol)
   Genes: MDA3823161.1

25. O3-acetyl-L-serine:thiosulfate 2-amino-2-carboxyethyltransferase (reducing, L-cysteine-forming), EC 2.5.1.47, 2.5.1.49
   H2S2O3 + trdrd + O-Acetyl-L-serine => Sulfite + L-Cysteine + trdox + Acetate + H+  (cytosol)
   Genes: MDA3822926.1

26. citrate oxaloacetate-lyase (forming acetate from the pro-S carboxymethyl group of citrate), EC 4.1.3.6
   Citrate <=> Acetate + Oxaloacetate  (cytosol)
   Genes: MDA3822835.1 or MDA3822834.1 or MDA3822834.1

27. peptide-methionine:thioredoxin-disulfide S-oxidoreductase, EC 1.8.4.12
   Peptide-L-methionine + H2O + trdox <=> Peptide-L-methionine (R)-S-oxide + trdrd  (cytosol)
   Genes: MDA3821303.1

28. hydrogen peroxide reductase (thioredoxin), EC 1.11.1.-
   H2O2 + trdrd => 2 H2O + trdox  (cytosol)
   Genes: MDA3822811.1

29. aminopeptidase, EC 3.4.13.18
   H2O + Gly-Met <=> Glycine + L-Methionine  (cytosol)
   Genes: MDA3822198.1 or MDA3822746.1 or MDA3822198.1 or MDA3822632.1

30. Gly-Leu aminopeptidase, EC 3.4.11.2
   Gly-Leu + H2O <=> Glycine + L-Leucine  (cytosol)
   Genes: MDA3822198.1 or MDA3822746.1 or MDA3822198.1 or MDA3822632.1

31. methionyl aminopeptidase
   H2O + gly-asn-L <=> Glycine + L-Asparagine  (cytosol)
   Genes: MDA3822198.1 or MDA3822746.1 or MDA3822198.1 or MDA3822632.1

32. Sulfate adenyltransferase
   GTP + Sulfate + H2O + ATP => GDP + APS + Phosphate + PPi + H+  (cytosol)
   Genes: MDA3821987.1 and MDA3821986.1

33. O-Succinylbenzoyl-CoA 1,4-dihydroxy-2-naphthoate-lyase, EC 4.1.3.36
   Succinylbenzoyl-CoA => CoA + 1-4-Dihydroxy-2-naphthoate  (cytosol)
   Genes: MDA3821460.1

34. Lysophospholipase L1 (2-acylglycerophosphoethanolamine, n-C16:1) (periplasm), EC 3.1.1.5
   1-Acyl-sn-glycero-3-phosphoethanolamine hexadec-9-enoyl + H2O <=> Glycerophosphoethanolamine + hexadecenoate + H+  (cytosol)
   Genes: MDA3824025.1 or MDA3822438.1

35. Lysophospholipase L2 (2-acylglycerophosphoethanolamine, n-C12:0), EC 3.1.1.5
   2-Acyl-sn-glycero-3-phosphoethanolamine dodecanoyl + H2O <=> H+ + Glycerophosphoethanolamine + ddca  (cytosol)
   Genes: MDA3824025.1 or MDA3822438.1

36. Lysophospholipase L1 (2-acylglycerophosphoethanolamine, n-C18:1) (periplasm), EC 3.1.1.5
   L-2-Lysophosphatidylethanolamine + H2O <=> H+ + Glycerophosphoethanolamine + octadecenoate  (cytosol)
   Genes: MDA3824025.1 or MDA3822438.1

37. Lysophospholipase L2 (2-acylglycerophosphoethanolamine, n-C16:0), EC 3.1.1.5
   2-Acyl-sn-glycero-3-phosphoethanolamine (n-C16:0) + H2O <=> Palmitate + H+ + Glycerophosphoethanolamine  (cytosol)
   Genes: MDA3824025.1 or MDA3822438.1

38. Lysophospholipase L1 (2-acylglycerophosphotidate, n-C16:0) (periplasm), EC 3.1.1.5
   1-hexadecanoyl-sn-glycerol 3-phosphate + H2O <=> 2 H+ + Glycerol-3-phosphate + Palmitate  (cytosol)
   Genes: MDA3824025.1 or MDA3822438.1

39. Lysophospholipase L2 (2-acylglycerophosphotidate, n-C12:0), EC 3.1.1.5
   2-dodecanoyl-sn-glycerol 3-phosphate + H2O <=> ddca + 2 H+ + Glycerol-3-phosphate  (cytosol)
   Genes: MDA3824025.1 or MDA3822438.1

40. Lysophospholipase L1 (2-acylglycerophosphotidate, n-C12:0) (periplasm), EC 3.1.1.5
   1-dodecanoyl-sn-glycerol 3-phosphate + H2O <=> H+ + Glycerol-3-phosphate + ddca  (cytosol)
   Genes: MDA3824025.1 or MDA3822438.1

41. Lysophospholipase L2 (2-acylglycerophosphotidate, n-C18:1), EC 3.1.1.5
   2-octadec-11-enoyl-sn-glycerol 3-phosphate + H2O <=> octadecenoate + 2 H+ + Glycerol-3-phosphate  (cytosol)
   Genes: MDA3824025.1 or MDA3822438.1

42. Lysophospholipase L1 (2-acylglycerophosphotidate, n-C18:1) (periplasm), EC 3.1.1.5
   1-octadec-11-enoyl-sn-glycerol 3-phosphate + H2O <=> 2 H+ + Glycerol-3-phosphate + octadecenoate  (cytosol)
   Genes: MDA3824025.1 or MDA3822438.1

43. Lysophospholipase L2 (2-acylglycerophosphotidate, n-C18:0), EC 3.1.1.5
   2-octadecanoyl-sn-glycerol 3-phosphate + H2O <=> ocdca + 2 H+ + Glycerol-3-phosphate  (cytosol)
   Genes: MDA3824025.1 or MDA3822438.1

44. Lysophospholipase L1 (2-acylglycerophosphotidate, n-C18:0) (periplasm), EC 3.1.1.5
   H2O + 1-octadecanoyl-sn-glycerol 3-phosphate <=> H+ + Glycerol-3-phosphate + ocdca  (cytosol)
   Genes: MDA3824025.1 or MDA3822438.1

45. Lysophospholipase L2 (2-acylglycerophosphotidate, n-C16:1), EC 3.1.1.5
   2-hexadec-9-enoyl-sn-glycerol 3-phosphate + H2O <=> 2 H+ + Glycerol-3-phosphate + hexadecenoate  (cytosol)
   Genes: MDA3824025.1 or MDA3822438.1

46. glycerol-3-phosphate dehydrogenase (menaquinone-8), EC 1.1.99.5
   Glycerol-3-phosphate + Menaquinone 8 => Glycerone-phosphate + Menaquinol 8  (cytosol)
   Genes: MDA3821219.1

47. Glycerone phosphate phosphohydrolase (alkaline optimum), EC 3.1.3.1, 3.1.3.2
   H2O + Glycerone-phosphate => Glycerone + Phosphate  (cytosol)
   Genes: MDA3821247.1 or MDA3823014.1

48. Lysophospholipase L2 (2-acylglycerophosphotidate, n-C16:0), EC 3.1.1.5
   2-hexadecanoyl-sn-glycerol 3-phosphate + H2O <=> 2 H+ + Glycerol-3-phosphate + Palmitate  (cytosol)
   Genes: MDA3824025.1 or MDA3822438.1

49. Lysophospholipase L2 (2-acylglycerophosphotidate, n-C14:0), EC 3.1.1.5
   2-tetradecanoyl-sn-glycerol 3-phosphate + H2O <=> 2 H+ + Glycerol-3-phosphate + Myristic acid  (cytosol)
   Genes: MDA3824025.1 or MDA3822438.1

50. Lysophospholipase L1 (2-acylglycerophosphotidate, n-C16:1) (periplasm), EC 3.1.1.5
   H2O + 1-hexadec-9-enoyl-sn-glycerol 3-phosphate <=> 2 H+ + Glycerol-3-phosphate + hexadecenoate  (cytosol)
   Genes: MDA3824025.1 or MDA3822438.1

51. Lysophospholipase L1 (2-acylglycerophosphotidate, n-C14:0) (periplasm), EC 3.1.1.5
   H2O + 1-tetradecanoyl-sn-glycerol 3-phosphate <=> H+ + Glycerol-3-phosphate + Myristic acid  (cytosol)
   Genes: MDA3824025.1 or MDA3822438.1

52. Lysophospholipase L2 (2-acylglycerophosphoethanolamine, n-C14:0), EC 3.1.1.5
   2-Acyl-sn-glycero-3-phosphoethanolamine tetradecanoyl + H2O <=> Myristic acid + H+ + Glycerophosphoethanolamine  (cytosol)
   Genes: MDA3824025.1 or MDA3822438.1

53. Lysophospholipase L2 (2-acylglycerophosphoethanolamine, n-C18:1), EC 3.1.1.5
   2-Acyl-sn-glycero-3-phosphoethanolamine octadec-11-enoyl + H2O <=> H+ + Glycerophosphoethanolamine + octadecenoate  (cytosol)
   Genes: MDA3824025.1 or MDA3822438.1

54. Lysophospholipase L2 (2-acylglycerophosphoethanolamine, n-C18:0), EC 3.1.1.5
   2-Acyl-sn-glycero-3-phosphoethanolamine (n-C18:0) + H2O <=> H+ + Glycerophosphoethanolamine + ocdca  (cytosol)
   Genes: MDA3824025.1 or MDA3822438.1

55. Lysophospholipase L1 (2-acylglycerophosphoethanolamine, n-C14:0) (periplasm), EC 3.1.1.5
   1-Acyl-sn-glycero-3-phosphoethanolamine tetradecanoyl + H2O <=> H+ + Glycerophosphoethanolamine + Myristic acid  (cytosol)
   Genes: MDA3824025.1 or MDA3822438.1

56. Lysophospholipase L1 (2-acylglycerophosphoethanolamine, n-C12:0) (periplasm), EC 3.1.1.5
   1-Acyl-sn-glycero-3-phosphoethanolamine dodecanoyl + H2O <=> H+ + Glycerophosphoethanolamine + ddca  (cytosol)
   Genes: MDA3824025.1 or MDA3822438.1

57. Lysophospholipase L1 (2-acylglycerophosphoethanolamine, n-C16:0) (periplasm), EC 3.1.1.5
   1-Acyl-sn-glycero-3-phosphoethanolamine hexadecanoyl + H2O <=> H+ + Palmitate + Glycerophosphoethanolamine  (cytosol)
   Genes: MDA3824025.1 or MDA3822438.1

58. Lysophospholipase L1 (2-acylglycerophosphoglycerol, n-C16:0) (periplasm), EC 3.1.1.5
   1-Acyl-sn-glycero-3-phosphoglycerol hexadecanoyl + H2O <=> H+ + Palmitate + Glycerophosphoglycerol  (cytosol)
   Genes: MDA3824025.1 or MDA3822438.1

59. Lysophospholipase L2 (2-acylglycerophosphoglycerol, n-C16:0), EC 3.1.1.5
   2-Acyl-sn-glycero-3-phosphoglycerol hexadecanoyl + H2O <=> H+ + Palmitate + Glycerophosphoglycerol  (cytosol)
   Genes: MDA3824025.1 or MDA3822438.1

60. Lysophospholipase L1 (2-acylglycerophosphoglycerol, n-C16:1) (periplasm), EC 3.1.1.5
   1-Acyl-sn-glycero-3-phosphoglycerol hexadec-9-enoyl + H2O <=> Glycerophosphoglycerol + H+ + hexadecenoate  (cytosol)
   Genes: MDA3824025.1 or MDA3822438.1

61. Lysophospholipase L2 (2-acylglycerophosphoglycerol, n-C12:0), EC 3.1.1.5
   2-Acyl-sn-glycero-3-phosphoglycerol dodecanoyl + H2O <=> H+ + ddca + Glycerophosphoglycerol  (cytosol)
   Genes: MDA3824025.1 or MDA3822438.1

62. Lysophospholipase L1 (2-acylglycerophosphoglycerol, n-C12:0) (periplasm), EC 3.1.1.5
   1-Acyl-sn-glycero-3-phosphoglycerol dodecanoyl + H2O <=> H+ + ddca + Glycerophosphoglycerol  (cytosol)
   Genes: MDA3824025.1 or MDA3822438.1

63. Lysophospholipase L1 (2-acylglycerophosphoglycerol, n-C18:0) (periplasm), EC 3.1.1.5
   1-Acyl-sn-glycero-3-phosphoglycerol octadecanoyl + H2O <=> H+ + ocdca + Glycerophosphoglycerol  (cytosol)
   Genes: MDA3824025.1 or MDA3822438.1

64. Lysophospholipase L2 (2-acylglycerophosphoglycerol, n-C18:0), EC 3.1.1.5
   2-Acyl-sn-glycero-3-phosphoglycerol octadecanoyl + H2O <=> H+ + ocdca + Glycerophosphoglycerol  (cytosol)
   Genes: MDA3824025.1 or MDA3822438.1

65. Lysophospholipase L1 (2-acylglycerophosphoglycerol, n-C14:1) (periplasm), EC 3.1.1.5
   1-Acyl-sn-glycero-3-phosphoglycerol tetradec-7-enoyl + H2O <=> H+ + Glycerophosphoglycerol + tetradecenoate  (cytosol)
   Genes: MDA3824025.1 or MDA3822438.1

66. Lysophospholipase L2 (2-acylglycerophosphoglycerol, n-C14:0), EC 3.1.1.5
   2-Acyl-sn-glycero-3-phosphoglycerol tetradecanoyl + H2O <=> H+ + Glycerophosphoglycerol + Myristic acid  (cytosol)
   Genes: MDA3824025.1 or MDA3822438.1

67. Lysophospholipase L2 (2-acylglycerophosphoglycerol, n-C18:1), EC 3.1.1.5
   2-Acyl-sn-glycero-3-phosphoglycerol octadec-11-enoyl + H2O <=> H+ + Glycerophosphoglycerol + octadecenoate  (cytosol)
   Genes: MDA3824025.1 or MDA3822438.1

68. Lysophospholipase L1 (2-acylglycerophosphoglycerol, n-C14:0) (periplasm), EC 3.1.1.5
   1-Acyl-sn-glycero-3-phosphoglycerol tetradecanoyl + H2O <=> H+ + Glycerophosphoglycerol + Myristic acid  (cytosol)
   Genes: MDA3824025.1 or MDA3822438.1

69. Lysophospholipase L1 (2-acylglycerophosphoglycerol, n-C18:1) (periplasm), EC 3.1.1.5
   1-Acyl-sn-glycero-3-phosphoglycerol octadec-11-enoyl + H2O <=> H+ + Glycerophosphoglycerol + octadecenoate  (cytosol)
   Genes: MDA3824025.1 or MDA3822438.1

70. Lysophospholipase L2 (2-acylglycerophosphoglycerol, n-C16:1), EC 3.1.1.5
   2-Acyl-sn-glycero-3-phosphoglycerol hexadec-9-enoyl + H2O <=> H+ + Glycerophosphoglycerol + hexadecenoate  (cytosol)
   Genes: MDA3824025.1 or MDA3822438.1

71. fatty-acid--CoA ligase (hexadecenoate), peroxisomal
   ATP + CoA + hexadecenoate => Hexadecenoyl-CoA + PPi + AMP  (cytosol)
   Genes: MDA3822228.1 or MDA3822925.1 or MDA3821412.1

72. Lysophospholipase L2 (2-acylglycerophosphoethanolamine, n-C16:1), EC 3.1.1.5
   2-Acyl-sn-glycero-3-phosphoethanolamine hexadec-9-enoyl + H2O <=> H+ + Glycerophosphoethanolamine + hexadecenoate  (cytosol)
   Genes: MDA3824025.1 or MDA3822438.1

73. Lysophospholipase L1 (2-acylglycerophosphoethanolamine, n-C14:1) (periplasm), EC 3.1.1.5
   1-Acyl-sn-glycero-3-phosphoethanolamine tetradec-7-enoyl + H2O <=> H+ + Glycerophosphoethanolamine + tetradecenoate  (cytosol)
   Genes: MDA3824025.1 or MDA3822438.1

74. fatty-acid--CoA ligase (octadecenoate)
   ATP + CoA + octadecenoate => Octadecenoyl-CoA + PPi + AMP  (cytosol)
   Genes: MDA3822228.1 or MDA3822925.1 or MDA3821412.1

75. Lactose galactohydrolase, EC 3.2.1.108, 3.2.1.23
   LACT + H2O <=> Galactose + D-Glucose  (cytosol)
   Genes: MDA3823701.1 or MDA3822768.1 or MDA3823033.1 or MDA3822141.1 or MDA3821233.1 or MDA3822884.1 or MDA3821268.1 or MDA3821312.1 or MDA3824072.1 or MDA3821142.1 or MDA3824111.1 or MDA3824063.1 or MDA3821190.1 or MDA3821489.1

76. Maltodextrin glucosidase (maltopentaose)
   Maltopentaose + H2O <=> Maltotetraose + D-Glucose  (cytosol)
   Genes: MDA3822001.1 or MDA3824023.1 or MDA3821205.1

77. Maltodextrin glucosidase (maltohexaose)
   H2O + Maltohexaose <=> D-Glucose + Maltopentaose  (cytosol)
   Genes: MDA3822001.1 or MDA3824023.1 or MDA3821205.1

78. Amylomaltase (maltohexaose), EC 2.4.1.25
   Maltose + Maltohexaose <=> Maltoheptaose + D-Glucose  (cytosol)
   Genes: MDA3824108.1

79. Maltodextrin phosphorylase (maltopentaose)
   Phosphate + Maltopentaose <=> Glucose-1-phosphate + Maltotetraose  (cytosol)
   Genes: MDA3824313.1 or MDA3822625.1 or MDA3823230.1

80. 1,4-alpha-glucan-branching enzyme
   Glycogen + Phosphate <=> glycogen(n-1) + Glucose-1-phosphate  (cytosol)
   Genes: MDA3824313.1 or MDA3822625.1 or MDA3823230.1

81. Maltodextrin phosphorylase (maltohexaose)
   Phosphate + Maltohexaose <=> Glucose-1-phosphate + Maltopentaose  (cytosol)
   Genes: MDA3824313.1 or MDA3822625.1 or MDA3823230.1

82. isotetradecanoyl-CDPdiacylglycerol-serine O-phosphatidyltransferase, EC 2.7.8.8
   CDP-1,2-diisotetradecanoylglycerol + L-Serine => Diisotetradecanoylphosphatidylserine + CMP + 2 H+  (cytosol)
   Genes: MDA3822928.1

83. diacylglycerol kinase (n-C14:1), EC 2.7.1.107
   1,2-Diacyl-sn-glycerol ditetradec-7-enoyl + ATP => 1,2-ditetradec-7-enoyl-sn-glycerol 3-phosphate + ADP  (cytosol)
   Genes: MDA3823043.1

84. anteisoheptadecanoyl-Diacylglycerol kinase, EC 2.7.1.107
   1,2-Dianteisoheptadecanoyl-sn-glycerol + ATP <=> 1,2-dianteisoheptadecanoyl-sn-glycerol 3-phosphate + ADP  (cytosol)
   Genes: MDA3823043.1

85. 5-methyl-3-hydroxy-hexanoyl-ACP hydro-lyase, EC 4.2.1.0
   5-methyl-3-hydroxy-hexanoyl-ACP <=> 5-methyl-trans-hex-2-enoyl-ACP + H2O  (cytosol)
   Genes: MDA3822730.1 or MDA3821339.1

86. Phosphatidylserine syntase (n-C14:0), EC 2.7.8.8
   CDP-1,2-ditetradecanoylglycerol + L-Serine => phosphatidylserine ditetradecanoyl + CMP + 2 H+  (cytosol)
   Genes: MDA3822928.1

87. Phosphatidylserine syntase (n-C16:1), EC 2.7.8.8
   CDP-1,2-dihexadec-9-enoylglycerol + L-Serine => phosphatidylserine dihexadec-9-enoyl + CMP + 2 H+  (cytosol)
   Genes: MDA3822928.1

88. NADH dehydrogenase (menaquinone-8 & 0 protons), EC 1.6.5.3
   Menaquinone 8 + NADH + H+ => Menaquinol 8 + NAD  (cytosol)
   Genes: MDA3823234.1

89. 7-methyl-3-hydroxy-octanoyl-ACP hydro-lyase, EC 4.2.1.0
   7-methyl-3-hydroxy-octanoyl-ACP <=> 7-methyl-trans-oct-2-enoyl-ACP + H2O  (cytosol)
   Genes: MDA3822730.1 or MDA3821339.1

90. dihydroorotic acid (menaquinone-8), EC 1.3.3.1
   S-Dihydroorotate + Menaquinone 8 => Orotate + Menaquinol 8  (cytosol)
   Genes: MDA3823057.1

91. anteisopentadecanoyl-CDPdiacylglycerol-serine O-phosphatidyltransferase, EC 2.7.8.8
   CDP-1,2-dianteisopentadecanoylglycerol + L-Serine => Dianteisopentadecanoylphosphatidylserine + CMP + 2 H+  (cytosol)
   Genes: MDA3822928.1

92. NAD kinase (dTTP), EC 2.7.1.23
   TTP + NAD => dTDP + NADP + H+  (cytosol)
   Genes: MDA3822963.1

93. methionyl aminopeptidase
   gly-pro-L + H2O => L-Proline + Glycine  (cytosol)
   Genes: MDA3822198.1 or MDA3822746.1 or MDA3822198.1 or MDA3822632.1

94. FACOAL150(anteiso), EC 6.2.1.3
   fa4 + ATP + CoA => fa4coa + PPi + AMP  (cytosol)
   Genes: MDA3822228.1 or MDA3822925.1 or MDA3821412.1

95. anteisopentadecanoyl-1-acylglycerol-3-phosphate O-acyltransferase, EC 2.3.1.51
   1-anteisopentadecanoyl-sn-glycerol 3-phosphate + fa4coa => CoA + H+ + 1,2-dianteisopentadecanoyl-sn-glycerol 3-phosphate  (cytosol)
   Genes: MDA3823387.1

96. anteisopentadecanoyl-Diacylglycerol kinase, EC 2.7.1.107
   1,2-Dianteisopentadecanoyl-sn-glycerol + ATP <=> 1,2-dianteisopentadecanoyl-sn-glycerol 3-phosphate + ADP  (cytosol)
   Genes: MDA3823043.1

97. lactate oxidation, EC 1.1.2.3
   L-Lactate + Ubiquinone-8 => Pyruvate + Ubiquinol-8  (cytosol)
   Genes: MDA3822719.1

98. UTP:pyruvate 2-O-phosphotransferase, EC 2.7.1.40
   UTP + Pyruvate => UDP + Phosphoenolpyruvate + H+  (cytosol)
   Genes: MDA3821695.1

99. pyruvate ferredoxin oxidoreductase, EC 1.2.7.1
   Reducedferredoxin + CO2 + Acetyl-CoA + H+ <=> Oxidizedferredoxin + CoA + Pyruvate  (cytosol)
   Genes: MDA3822326.1 or MDA3822328.1 or MDA3822325.1 or MDA3823069.1 or MDA3823257.1

100. CTP:pyruvate 2-O-phosphotransferase, EC 2.7.1.40
   CTP + Pyruvate => Phosphoenolpyruvate + H+ + CDP  (cytosol)
   Genes: MDA3821695.1